L-phenylalanine degradation II (anaerobic) in an organism or community that the file does not name
Subsystem of bin_007 (David-Lee86/min-com-choc), a genome-scale metabolic model of an organism or community that the file does not name. It holds 3 reactions and 2 genes.

1. L-Phenylalanine:2-oxoglutarate aminotransferase (RXN-10814)
   L-phenylalanine + 2-oxoglutarate <=> 3-phenyl-2-oxopropanoate + L-glutamate  (cytosol)
   Genes: (bin_007_contig11_34155_35369_-) or (bin_007_contig5_317772_319775_-)

2. Phenylpyruvate carboxy-lyase (PHENYLPYRUVATE-DECARBOXYLASE-RXN)
   3-phenyl-2-oxopropanoate + H+ => phenylacetaldehyde + CO2  (cytosol)

3. Phenylacetaldehyde:NAD+ oxidoreductase (PHENDEHYD-RXN)
   phenylacetaldehyde + H2O + NAD+ => phenylacetate + NADH + 2 H+  (cytosol)